erythritol biosynthesis I in an organism or community that the file does not name
Subsystem of C_symbiosum (DriesClose/Validation-PaRMMoSaHN), a genome-scale metabolic model of an organism or community that the file does not name. It holds 4 reactions and 4 genes.

reaction | equation | compartment | EC | gene rule | PMID
Ethanol:NADP+ oxidoreductase | NADP + Ethanol <-> H+ + NADPH + Acetaldehyde | cytosol | 1.1.1.2 | NOEMGP_01005 or NOEMGP_01010 or NOEMGP_06640 | -
Glycerol:NADP+ oxidoreductase | NADP + Glycerol <-> H+ + NADPH + D-Glyceraldehyde | cytosol | 1.1.1.21, 1.1.1.139 | NOEMGP_00940 or NOEMGP_01005 or NOEMGP_01010 or NOEMGP_06640 | -
indole-3-ethanol:NADP+ oxidoreductase | NADP + Tryptophol <-> H+ + NADPH + Indoleacetaldehyde | cytosol | 1.1.1.2 | NOEMGP_01005 or NOEMGP_01010 or NOEMGP_06640 | -
6-Hydroxyhexanoate:NADP+ oxidoreductase | NADP + 6-Hydroxyhexanoate <-> H+ + NADPH + 6-Oxohexanoate | cytosol | 1.1.1.2 | NOEMGP_01005 or NOEMGP_01010 or NOEMGP_06640 | -

Genes: NOEMGP_01005, NOEMGP_01010, NOEMGP_06640, NOEMGP_00940